EMBL GEMs Corynebacterium ihumii GD7: Fatty acid activation
Organism: Corynebacterium ihumii GD7
4 reactions and 3 genes.
The model file names no subsystems; reactions are grouped by the subsystem or pathway that their identifiers have in BiGG, VMH, KEGG or MetaCyc, so a group may be only a fragment of its pathway.

reaction | equation | compartment | EC | gene rule | PMID
FACOAL160: Fatty acid  CoA ligase  hexadecanoate | ATP + CoA + Hexadecanoate (n-C16:0) → AMP + Palmitoyl-CoA (n-C16:0CoA) + Diphosphate | cytosol | 6.2.1.3 | WP_034997076.1 or WP_034999123.1 or WP_034999149.1 | -
FACOAL161: Fatty acid  CoA ligase  hexadecenoate | ATP + CoA + Hexadecenoate (n-C16:1) → AMP + Hexadecenoyl-CoA (n-C16:1CoA) + Diphosphate | cytosol | - | WP_034997076.1 or WP_034999123.1 | -
FACOAL181: Fatty acid  CoA ligase  octadecenoate | ATP + CoA + Octadecenoate (n-C18:1) → AMP + Octadecenoyl-CoA (n-C18:1CoA) + Diphosphate | cytosol | - | WP_034997076.1 or WP_034999123.1 | -
FACOAL200: Fatty-acid--CoA ligase | ATP + CoA + Arachidic acid → AMP + Diphosphate + Arachidyl coenzyme A | cytosol | - | - | -

Genes: WP_034997076.1, WP_034999123.1, WP_034999149.1